Carotenoid biosynthesis in Haloferax mediterranei (strain ATCC 33500 / DSM 1411 / JCM 8866 / NBRC 14739 / NCIMB 2177 / R-4)
Subsystem of Path2Models BMID000000142725, a genome-scale metabolic model of Haloferax mediterranei (strain ATCC 33500 / DSM 1411 / JCM 8866 / NBRC 14739 / NCIMB 2177 / R-4). It holds 8 reactions and 3 genes.
The model assigns no subsystems; reactions are grouped by the KEGG pathway of their KEGG reaction, so a group may be only a fragment of its pathway. Arrows are two-way because the pipeline did not curate directions.

- 2 Geranylgeranyl diphosphate <=> diphosphate(3-) + (1R,2R,3R)-prephytoene diphosphate in the intracellular. Geranylgeranyl-diphosphate:geranylgeranyl-diphosphate geranylgeranyltransferase (EC 2.5.1.32, 2.5.1.99), encoded by HFX_RS10780. KEGG R02065.
- diphosphate(3-) + 15-cis-phytoene <=> (1R,2R,3R)-prephytoene diphosphate in the intracellular. prephytoene diphosphate:geranylgeranyl-diphosphate geranylgeranyltransferase (EC 2.5.1.32), encoded by HFX_RS10780. KEGG R04218.
- diphosphate(3-) + all-trans-phytoene <=> (1R,2R,3R)-prephytoene diphosphate in the intracellular. prephytoene diphosphate:geranylgeranyl-diphosphate geranylgeranyltransferase (EC 2.5.1.32, 2.5.1.99), encoded by HFX_RS10780. KEGG R07270.
- 2 Farnesyl diphosphate <=> diphosphate(3-) + presqualene diphosphate in the intracellular. farnesyl-diphosphate:farnesyl-diphosphate farnesyltransferase (EC 2.5.1.-, 2.5.1.103, 2.5.1.21, 2.5.1.96), encoded by HFX_RS05595. KEGG R00702.
- 15-cis-phytoene + an oxidized electron acceptor <=> all-trans-phytofluene + AH2 in the intracellular. 15-cis-phytoene:acceptor oxidoreductase (EC 1.3.99.-, 1.3.99.28, 1.3.99.29, 1.3.99.30, 1.3.99.31), encoded by HFX_RS10765. KEGG R09692.
- all-trans-zeta-carotene + AH2 <=> all-trans-phytofluene + an oxidized electron acceptor in the intracellular. 15-cis-phytoene:acceptor oxidoreductase (EC 1.3.5.5, 1.3.99.-, 1.3.99.28, 1.3.99.29, 1.3.99.30, 1.3.99.31), encoded by HFX_RS10765. KEGG R04787.
- 2 H2O + lycopene + an oxidized electron acceptor <=> AH2 + dioxygen + neurosporene in the intracellular. Neurosporene, hydrogen-donor:oxygen oxidoreductase (EC 1.3.5.6, 1.3.99.26, 1.3.99.30, 1.3.99.31), encoded by HFX_RS10765. KEGG R04800.
- 2 H2O + an oxidized electron acceptor + neurosporene <=> all-trans-zeta-carotene + AH2 + dioxygen in the intracellular. zeta-Carotene, hydrogen-donor:oxygen oxidoreductase (EC 1.3.5.6, 1.3.99.26, 1.3.99.28, 1.3.99.30, 1.3.99.31), encoded by HFX_RS10765. KEGG R04798.

Genes: HFX_RS10780, HFX_RS10765, HFX_RS05595